# Metabolic pathways - Subtercola endophyticus (part 5 of 7)
KEGG pathway suba01100
Organism: Subtercola endophyticus (Prokaryotes > Bacteria > Actinomycetota > Subtercola)
The steps and any description are KEGG's general ones. This genome's genes are matched to them by orthology.

Further reactions
- Quercetin <=> Isoquercitrin. Isoquercitrin + H2O <=> Quercetin + beta-D-Glucose (R13065, EC 3.2.1.21). Catalysed by beta-glucosidase: LQ955_07780; beta-glucosidase: LQ955_00190, LQ955_03405, LQ955_11610.
- Itaconate <=> Itaconyl-CoA. ATP + Itaconate + CoA <=> ADP + Orthophosphate + Itaconyl-CoA (R02404, EC 6.2.1.5). Catalysed by succinyl-CoA synthetase alpha subunit: sucD; succinyl-CoA synthetase beta subunit: sucC.
- Itaconate <=> Itaconyl-CoA. Succinyl-CoA + Itaconate <=> Succinate + Itaconyl-CoA (R02407, EC 2.8.3.-). Catalysed by itaconate CoA-transferase: LQ955_17425.
- 2-Deoxy-5-keto-D-gluconic acid 6-phosphate <=> 2-Deoxy-5-keto-D-gluconic acid. 2-Deoxy-5-keto-D-gluconic acid + ATP <=> 2-Deoxy-5-keto-D-gluconic acid 6-phosphate + ADP (R05661, EC 2.7.1.92). Catalysed by 5-dehydro-2-deoxygluconokinase: iolC (LQ955_19680).
- D-Fructose 6-phosphate <=> D-Fructose 1,6-bisphosphate. Diphosphate + D-Fructose 6-phosphate <=> Orthophosphate + D-Fructose 1,6-bisphosphate (R00764, EC 2.7.1.90). Catalysed by ATP-dependent phosphofructokinase / diphosphate-dependent phosphofructokinase: LQ955_06150.
- GTP <=> Guanosine 3'-diphosphate 5'-triphosphate. ATP + GTP <=> AMP + Guanosine 3'-diphosphate 5'-triphosphate (R00429, EC 2.7.6.5). Catalysed by GTP diphosphokinase / guanosine-3',5'-bis(diphosphate) 3'-diphosphatase: LQ955_05845.
- Guanosine 3'-diphosphate 5'-triphosphate <=> Guanosine 3',5'-bis(diphosphate). Guanosine 3'-diphosphate 5'-triphosphate + H2O <=> Guanosine 3',5'-bis(diphosphate) + Orthophosphate (R03409, EC 3.6.1.11, 3.6.1.40). Catalysed by exopolyphosphatase / guanosine-5'-triphosphate,3'-diphosphate pyrophosphatase: LQ955_01970.
- Guanosine 3',5'-bis(diphosphate) <=> GDP. Guanosine 3',5'-bis(diphosphate) + H2O <=> GDP + Diphosphate (R00336, EC 3.1.7.2). Catalysed by GTP diphosphokinase / guanosine-3',5'-bis(diphosphate) 3'-diphosphatase: LQ955_05845.
- GDP <=> GTP. GTP + Pyruvate <=> GDP + Phosphoenolpyruvate (R00430, EC 2.7.1.40). Catalysed by pyruvate kinase: pyk.
- Guanine <=> GMP. GMP + Diphosphate <=> Guanine + 5-Phospho-alpha-D-ribose 1-diphosphate (R01229, EC 2.4.2.8). Catalysed by hypoxanthine phosphoribosyltransferase: hpt (LQ955_19135).
- Xanthine <=> Xanthosine 5'-phosphate. Xanthosine 5'-phosphate + Diphosphate <=> Xanthine + 5-Phospho-alpha-D-ribose 1-diphosphate (R02142, EC 2.4.2.8). Catalysed by hypoxanthine phosphoribosyltransferase: hpt.
- Xanthosine 5'-phosphate <=> Xanthosine. Xanthosine 5'-phosphate + H2O <=> Xanthosine + Orthophosphate (R02719, EC 3.1.3.5). Catalysed by 5'-nucleotidase: LQ955_18040.
- Xanthosine <=> Xanthine. Xanthosine + Orthophosphate <=> Xanthine + alpha-D-Ribose 1-phosphate (R02297, EC 2.4.2.1). Catalysed by purine-nucleoside phosphorylase: LQ955_12035; purine-nucleoside phosphorylase: deoD.
- dGTP <=> dGMP. dGTP + H2O <=> dGMP + Diphosphate (R01855, EC 3.6.1.-). Catalysed by XTP/dITP diphosphohydrolase: LQ955_04050.
- dGTP <=> Deoxyguanosine. dGTP + H2O <=> Deoxyguanosine + Triphosphate (R01856, EC 3.1.5.1). Catalysed by dGTPase: LQ955_05150.
- Deoxyguanosine <=> dGMP. dGMP + H2O <=> Deoxyguanosine + Orthophosphate (R01968, EC 3.1.3.5). Catalysed by 5'-nucleotidase: LQ955_18040.
- Deoxyguanosine <=> Guanine. Deoxyguanosine + Orthophosphate <=> Guanine + 2-Deoxy-D-ribose 1-phosphate (R01969, EC 2.4.2.1). Catalysed by purine-nucleoside phosphorylase: LQ955_12035; purine-nucleoside phosphorylase: deoD.
- Dihydrofolate <=> Folate. Dihydrofolate + NAD+ <=> Folate + NADH + H+ (R02235, EC 1.5.1.3). Catalysed by dihydrofolate reductase: LQ955_00150.
- Folate <=> Tetrahydrofolate. Tetrahydrofolate + 2 NAD+ <=> Folate + 2 NADH + 2 H+ (R00937, EC 1.5.1.3). Catalysed by dihydrofolate reductase: LQ955_00150.
- Tetrahydrofolate <=> 10-Formyltetrahydrofolate. 10-Formyltetrahydrofolate + H2O <=> Formate + Tetrahydrofolate (R00944, EC 3.5.1.10). Catalysed by formyltetrahydrofolate deformylase: purU (LQ955_12200).
- Tetrahydrofolate <=> 10-Formyltetrahydrofolate. L-Methionyl-tRNA + 10-Formyltetrahydrofolate <=> Tetrahydrofolate + N-Formylmethionyl-tRNA (R03940, EC 2.1.2.9). Catalysed by methionyl-tRNA formyltransferase: fmt (LQ955_06000).
- Tetrahydrofolate <=> 5,10-Methenyltetrahydrofolate. 5'-Phosphoribosylglycinamide + 5,10-Methenyltetrahydrofolate + H2O <=> 5'-Phosphoribosyl-N-formylglycinamide + Tetrahydrofolate (R04326, EC 2.1.2.2). Catalysed by phosphoribosylglycinamide formyltransferase 1: purN.
- Folate <=> Tetrahydrofolate. Tetrahydrofolate + 2 NADP+ <=> Folate + 2 NADPH + 2 H+ (R00940, EC 1.5.1.3). Catalysed by dihydrofolate reductase: LQ955_00150.
- Dihydrofolate <=> Folate. Dihydrofolate + NADP+ <=> Folate + NADPH + H+ (R02236, EC 1.5.1.3). Catalysed by dihydrofolate reductase: LQ955_00150.
- L-Methionine <=> Methanethiol. O-Acetyl-L-homoserine + Methanethiol <=> L-Methionine + Acetate (R00651, EC 2.5.1.49). Catalysed by O-acetylhomoserine (thiol)-lyase: LQ955_02840, LQ955_04350, LQ955_14915, LQ955_19575.
- Thiosulfate <=> Sulfite. Thiosulfate + Cyanide ion <=> Sulfite + Thiocyanate (R01931, EC 2.8.1.1). Catalysed by thiosulfate/3-mercaptopyruvate sulfurtransferase: LQ955_05650, LQ955_14900.
- Adenylyl sulfate <=> P1,P4-Bis(5'-adenosyl)tetraphosphate. Adenylyl sulfate + ATP <=> Sulfate + P1,P4-Bis(5'-adenosyl)tetraphosphate (R01618, EC 2.7.7.53). Catalysed by ATP adenylyltransferase: LQ955_05795.
- Adenosine <=> Adenine. Adenosine + Orthophosphate <=> Adenine + alpha-D-Ribose 1-phosphate (R01561, EC 2.4.2.1). Catalysed by purine-nucleoside phosphorylase: LQ955_12035; purine-nucleoside phosphorylase: deoD.
- AMP <=> Adenine. AMP + Diphosphate <=> Adenine + 5-Phospho-alpha-D-ribose 1-diphosphate (R00190, EC 2.4.2.7). Catalysed by adenine phosphoribosyltransferase: LQ955_02890.
- P1,P4-Bis(5'-adenosyl)tetraphosphate <=> ADP. ADP + ATP <=> Orthophosphate + P1,P4-Bis(5'-adenosyl)tetraphosphate (R00126, EC 2.7.7.53). Catalysed by ATP adenylyltransferase: LQ955_05795.
- 3',5'-Cyclic AMP <=> AMP. 3',5'-Cyclic AMP + H2O <=> AMP (R00191, EC 3.1.4.53). Catalysed by 3',5'-cyclic-AMP phosphodiesterase: LQ955_04885, LQ955_09740.
- dATP <=> dADP. dATP + Pyruvate <=> dADP + Phosphoenolpyruvate (R01138, EC 2.7.1.40). Catalysed by pyruvate kinase: pyk.
- dADP <=> dAMP. ATP + dAMP <=> ADP + dADP (R01547, EC 2.7.4.3). Catalysed by adenylate kinase: LQ955_00580.
- dAMP <=> Deoxyadenosine. dAMP + H2O <=> Deoxyadenosine + Orthophosphate (R02088, EC 3.1.3.5). Catalysed by 5'-nucleotidase: LQ955_18040.
- Deoxyadenosine <=> Deoxyinosine. Deoxyadenosine + H2O <=> Deoxyinosine + Ammonia (R02556, EC 3.5.4.4). Catalysed by adenosine deaminase: LQ955_12060, add.
- Deoxyadenosine <=> Adenine. Deoxyadenosine + Orthophosphate <=> Adenine + 2-Deoxy-D-ribose 1-phosphate (R02557, EC 2.4.2.1). Catalysed by purine-nucleoside phosphorylase: LQ955_12035; purine-nucleoside phosphorylase: deoD.
- Dimethyl sulfone <=> Methanesulfonic acid. Dimethyl sulfone + 2 Reduced FMN + 2 Oxygen <=> Methanesulfonic acid + Formaldehyde + 2 FMN + 2 H2O (R10203, EC 1.14.14.35). Catalysed by dimethylsulfone monooxygenase: LQ955_19580.
- Methanesulfonic acid <=> Sulfite. Methanesulfonic acid + Reduced FMN + Oxygen <=> FMN + Sulfite + H2O + Formaldehyde (R10206, EC 1.14.14.34, 1.14.14.5). Catalysed by FMN reductase: LQ955_00005, LQ955_07325; alkanesulfonate monooxygenase: LQ955_14865, LQ955_19500.
- 1-(5'-Phosphoribosyl)-5-amino-4-imidazolecarboxamide <=> 5-Amino-4-imidazolecarboxyamide. 1-(5'-Phosphoribosyl)-5-amino-4-imidazolecarboxamide + Diphosphate <=> 5-Amino-4-imidazolecarboxyamide + 5-Phospho-alpha-D-ribose 1-diphosphate (R04378, EC 2.4.2.7). Catalysed by adenine phosphoribosyltransferase: LQ955_02890.
- Inosine <=> Hypoxanthine. Inosine + H2O <=> Hypoxanthine + D-Ribose (R01770, EC 3.2.2.2). Catalysed by inosine/uridine nucleosidase: LQ955_12065.
- Hypoxanthine <=> Adenine. Adenine + H2O <=> Hypoxanthine + Ammonia (R01244, EC 3.5.4.2). Catalysed by adenine deaminase: LQ955_14430.
- Hypoxanthine <=> Deoxyinosine. Deoxyinosine + Orthophosphate <=> Hypoxanthine + 2-Deoxy-D-ribose 1-phosphate (R02748, EC 2.4.2.1). Catalysed by purine-nucleoside phosphorylase: LQ955_12035; purine-nucleoside phosphorylase: deoD.
- IMP <=> Hypoxanthine. IMP + Diphosphate <=> Hypoxanthine + 5-Phospho-alpha-D-ribose 1-diphosphate (R01132, EC 2.4.2.8). Catalysed by hypoxanthine phosphoribosyltransferase: hpt.
- IMP <=> GMP. IMP + Ammonia + NADP+ <=> GMP + NADPH + H+ (R01134, EC 1.7.1.7). Catalysed by GMP reductase: LQ955_04285.
- Dimethylallyl diphosphate <=> tRNA containing 6-isopentenyladenosine. Dimethylallyl diphosphate + tRNA adenine <=> Diphosphate + tRNA containing 6-isopentenyladenosine (R01122, EC 2.5.1.75). Catalysed by tRNA dimethylallyltransferase: miaA (LQ955_08320).
- 3-Methyl-2-oxobutanoic acid <=> [Dihydrolipoyllysine-residue (2-methylpropanoyl)transferase] S-(2-methylpropanoyl)dihydrolipoyllysine. 3-Methyl-2-oxobutanoic acid + Enzyme N6-(lipoyl)lysine <=> [Dihydrolipoyllysine-residue (2-methylpropanoyl)transferase] S-(2-methylpropanoyl)dihydrolipoyllysine + CO2 (R01701, EC 1.2.4.4). Catalysed by 2-oxoisovalerate dehydrogenase E1 component subunit alpha: LQ955_16020; 2-oxoisovalerate dehydrogenase E1 component subunit beta: LQ955_16025.
- 2-Oxobutanoate <=> 2-(alpha-Hydroxypropyl)thiamine diphosphate. 2-Oxobutanoate + Thiamin diphosphate <=> 2-(alpha-Hydroxypropyl)thiamine diphosphate + CO2 (R10996, EC 1.2.4.4). Catalysed by 2-oxoisovalerate dehydrogenase E1 component subunit alpha: LQ955_16020; 2-oxoisovalerate dehydrogenase E1 component subunit beta: LQ955_16025.
- 2-(alpha-Hydroxypropyl)thiamine diphosphate <=> Enzyme N6-(S-propyldihydrolipoyl)lysine. 2-(alpha-Hydroxypropyl)thiamine diphosphate + Enzyme N6-(lipoyl)lysine <=> Enzyme N6-(S-propyldihydrolipoyl)lysine + Thiamin diphosphate (R10997, EC 1.2.4.4). Catalysed by 2-oxoisovalerate dehydrogenase E1 component subunit alpha: LQ955_16020; 2-oxoisovalerate dehydrogenase E1 component subunit beta: LQ955_16025.
- (S)-3-Methyl-2-oxopentanoic acid <=> [Dihydrolipoyllysine-residue (2-methylpropanoyl)transferase] S-(2-methylbutanoyl)dihydrolipoyllysine. (S)-3-Methyl-2-oxopentanoic acid + Enzyme N6-(lipoyl)lysine <=> [Dihydrolipoyllysine-residue (2-methylpropanoyl)transferase] S-(2-methylbutanoyl)dihydrolipoyllysine + CO2 (R04225, EC 1.2.4.4). Catalysed by 2-oxoisovalerate dehydrogenase E1 component subunit alpha: LQ955_16020; 2-oxoisovalerate dehydrogenase E1 component subunit beta: LQ955_16025.
- (S)-2-Methylbutanoyl-CoA <=> [Dihydrolipoyllysine-residue (2-methylpropanoyl)transferase] S-(2-methylbutanoyl)dihydrolipoyllysine. (S)-2-Methylbutanoyl-CoA + Enzyme N6-(dihydrolipoyl)lysine <=> CoA + [Dihydrolipoyllysine-residue (2-methylpropanoyl)transferase] S-(2-methylbutanoyl)dihydrolipoyllysine (R03174, EC 2.3.1.168). Catalysed by 2-oxoisovalerate dehydrogenase E2 component (dihydrolipoyl transacylase): LQ955_16030.
- alpha-D-Glucose <=> D-Fructose (R00878, EC 5.3.1.5). Catalysed by xylose isomerase: xylA (LQ955_12850), LQ955_16320.
- D-Fructose 1-phosphate <=> Glycerone phosphate. D-Fructose 1-phosphate <=> Glycerone phosphate + D-Glyceraldehyde (R02568, EC 4.1.2.13). Catalysed by fructose-bisphosphate aldolase, class II: fbaA.
- alpha-D-Glucose <=> beta-D-Glucose (R01602, EC 5.1.3.3). Catalysed by aldose 1-epimerase: LQ955_01005.
- beta-D-Glucose <=> beta-D-Glucose 6-phosphate. ATP + beta-D-Glucose <=> ADP + beta-D-Glucose 6-phosphate (R01600, EC 2.7.1.2). Catalysed by glucokinase: LQ955_07035, LQ955_17085.
- beta-D-Glucose <=> beta-D-Glucose 6-phosphate. Polyphosphate + beta-D-Glucose <=> Polyphosphate + beta-D-Glucose 6-phosphate (R02187, EC 2.7.1.63). Catalysed by polyphosphate glucokinase: LQ955_05405.
- alpha-D-Glucose <=> Dextrin. Dextrin + H2O <=> D-Glucose + Dextrin (R01791, EC 3.2.1.3). Catalysed by glucoamylase: LQ955_18415.
- CTP <=> CMP. CTP + H2O <=> CMP + Diphosphate (R00515, EC 3.6.1.-). Catalysed by nucleoside triphosphate pyrophosphatase: LQ955_11995.
- CMP <=> Cytidine. CMP + H2O <=> Cytidine + Orthophosphate (R00511, EC 3.1.3.5). Catalysed by 5'-nucleotidase: LQ955_18040.
- Cytidine <=> Uridine. Cytidine + H2O <=> Uridine + Ammonia (R01878, EC 3.5.4.5). Catalysed by cytidine deaminase: LQ955_12075.
- Uridine <=> Uracil. Uridine + H2O <=> Uracil + D-Ribose (R01080, EC 3.2.2.3). Catalysed by inosine/uridine nucleosidase: LQ955_12065.
- Uracil <=> Cytosine. Cytosine + H2O <=> Uracil + Ammonia (R00974, EC 3.5.4.1). Catalysed by cytosine/creatinine deaminase: LQ955_09945.
- Uracil <=> Pseudouridine 5'-phosphate. Uracil + D-Ribose 5-phosphate <=> Pseudouridine 5'-phosphate + H2O (R01055, EC 4.2.1.70). Catalysed by pseudouridylate synthase: LQ955_04865.
- CDP <=> CMP. ATP + CMP <=> ADP + CDP (R00512, EC 2.7.4.25). Catalysed by CMP/dCMP kinase: cmk (LQ955_08085).
- dCTP <=> dUTP. dCTP + H2O <=> dUTP + Ammonia (R02325, EC 3.5.4.13). Catalysed by dCTP deaminase: dcd (LQ955_14625).
- dUDP <=> dUMP. ATP + dUMP <=> ADP + dUDP (R02098, EC 2.7.4.9). Catalysed by dTMP kinase: tmk.
- Cadaverine <=> 5-Aminopentanal. Cadaverine + H2O + Oxygen <=> 5-Aminopentanal + Ammonia + Hydrogen peroxide (R06740, EC 1.4.3.21). Catalysed by primary-amine oxidase: LQ955_16635.
- L-Serine <=> Dehydroalanine. L-Serine <=> Dehydroalanine + H2O (R00590, EC 4.3.1.17). Catalysed by L-serine dehydratase: LQ955_17790.
- L-Serine <=> L-Cysteine. L-Serine + Hydrogen sulfide <=> L-Cysteine + H2O (R00891, EC 4.2.1.22). Catalysed by cystathionine beta-synthase: LQ955_13015.
- L-Serine <=> 5,10-Methylenetetrahydromethanopterin. L-Serine + 5,6,7,8-Tetrahydromethanopterin <=> 5,10-Methylenetetrahydromethanopterin + Glycine + H2O (R09099, EC 2.1.2.1). Catalysed by glycine hydroxymethyltransferase: LQ955_01000.
- Chitobiose <=> N-Acetyl-D-glucosamine. Chitobiose + H2O <=> 2 N-Acetyl-D-glucosamine (R00022, EC 3.2.1.52). Catalysed by beta-N-acetylhexosaminidase: LQ955_18670.
- Uroporphyrinogen I <=> Coproporphyrinogen I. Uroporphyrinogen I <=> Coproporphyrinogen I + 4 CO2 (R04972, EC 4.1.1.37). Catalysed by uroporphyrinogen decarboxylase: LQ955_15580.
- Protoporphyrin <=> Magnesium protoporphyrin. ATP + Protoporphyrin + Magnesium cation + H2O <=> ADP + Orthophosphate + Magnesium protoporphyrin + 2 H+ (R03877, EC 6.6.1.1). Catalysed by magnesium chelatase subunit I: LQ955_07710.
- Heme <=> Heme O. Heme + H2O + trans,trans-Farnesyl diphosphate <=> Heme O + Diphosphate (R07411, EC 2.5.1.141). Catalysed by heme o synthase: LQ955_06250.
- Heme O <=> Heme A. Heme O + H2O + 2 Acceptor <=> Heme A + 2 Reduced acceptor (R07412, EC 1.17.99.9). Catalysed by heme a synthase: LQ955_06260.
- Heme <=> Biliverdin. Heme + 6 Reduced ferredoxin + 3 Oxygen + 6 H+ <=> Biliverdin + Fe2+ + CO + 6 Oxidized ferredoxin + 3 H2O (R11579, EC 1.14.15.20). Catalysed by heme oxygenase (biliverdin-producing, ferredoxin): LQ955_16090.
- Hydroxyproline <=> L-1-Pyrroline-3-hydroxy-5-carboxylate. Hydroxyproline + NAD+ <=> L-1-Pyrroline-3-hydroxy-5-carboxylate + NADH + H+ (R03291, EC 1.5.1.2). Catalysed by pyrroline-5-carboxylate reductase: proC.
- Hydroxyproline <=> L-1-Pyrroline-3-hydroxy-5-carboxylate. Hydroxyproline + NADP+ <=> L-1-Pyrroline-3-hydroxy-5-carboxylate + NADPH + H+ (R03293, EC 1.5.1.2). Catalysed by pyrroline-5-carboxylate reductase: proC.
- alpha-D-Ribose 1-phosphate <=> D-Ribose 5-phosphate (R01057, EC 5.4.2.2). Catalysed by phosphoglucomutase: pgm.
- UMP <=> UTP. UTP + H2O <=> UMP + Diphosphate (R00662, EC 3.6.1.-). Catalysed by nucleoside triphosphate pyrophosphatase: LQ955_11995.
- UMP <=> Uridine. UMP + H2O <=> Uridine + Orthophosphate (R00963, EC 3.1.3.5). Catalysed by 5'-nucleotidase: LQ955_18040.
- UMP <=> Uracil. UMP + Diphosphate <=> Uracil + 5-Phospho-alpha-D-ribose 1-diphosphate (R00966, EC 2.4.2.9). Catalysed by uracil phosphoribosyltransferase: upp (LQ955_13595); pyrimidine operon attenuation protein / uracil phosphoribosyltransferase: pyrR (LQ955_05940).
- Thiamin diphosphate <=> Thiamin monophosphate. Thiamin diphosphate + H2O <=> Thiamin monophosphate + Orthophosphate (R00615, EC 3.6.1.-). Catalysed by ribosome biogenesis GTPase / thiamine phosphate phosphatase: rsgA.
- Thiamin diphosphate <=> Thiamin triphosphate. Thiamin diphosphate + ADP <=> Thiamin triphosphate + AMP (R11319, EC 2.7.4.3). Catalysed by adenylate kinase: LQ955_00580.
- Inositol 1-phosphate <=> myo-Inositol. Inositol 1-phosphate + H2O <=> myo-Inositol + Orthophosphate (R01185, EC 3.1.3.25). Catalysed by myo-inositol-1(or 4)-monophosphatase: LQ955_13370.
- myo-Inositol <=> 2,4,6/3,5-Pentahydroxycyclohexanone. myo-Inositol + NAD+ <=> 2,4,6/3,5-Pentahydroxycyclohexanone + NADH + H+ (R01183, EC 1.1.1.18). Catalysed by myo-inositol 2-dehydrogenase / D-chiro-inositol 1-dehydrogenase: LQ955_19710.
- 2,4,6/3,5-Pentahydroxycyclohexanone <=> 3D-3,5/4-Trihydroxycyclohexane-1,2-dione. 2,4,6/3,5-Pentahydroxycyclohexanone <=> 3D-3,5/4-Trihydroxycyclohexane-1,2-dione + H2O (R02782, EC 4.2.1.44). Catalysed by inosose dehydratase: LQ955_19705.
- 3D-3,5/4-Trihydroxycyclohexane-1,2-dione <=> 5-Deoxy-D-glucuronate. 3D-3,5/4-Trihydroxycyclohexane-1,2-dione + H2O <=> 5-Deoxy-D-glucuronate (R08603, EC 3.7.1.22). Catalysed by 3D-(3,5/4)-trihydroxycyclohexane-1,2-dione acylhydrolase (decyclizing): iolD (LQ955_19700).
- 5-Deoxy-D-glucuronate <=> 2-Deoxy-5-keto-D-gluconic acid (R08503, EC 5.3.1.30). Catalysed by 5-deoxy-glucuronate isomerase: iolB (LQ955_19695).
- Menaquinone <=> Menaquinol. Menaquinone + H+ + NADH <=> Menaquinol + NAD+ (R02964, EC 1.6.5.2). Catalysed by NAD(P)H dehydrogenase (quinone): LQ955_04955, LQ955_07480, LQ955_16265.
- 4-Hydroxybenzoate <=> 4-Hydroxybenzaldehyde. 4-Hydroxybenzaldehyde + NAD+ + H2O <=> 4-Hydroxybenzoate + NADH + H+ (R01293, EC 1.2.1.28). Catalysed by benzaldehyde dehydrogenase (NAD): LQ955_03095, LQ955_03100.
- 4-Hydroxybenzoate <=> 3,4-Dihydroxybenzoate. 4-Hydroxybenzoate + Oxygen + NADPH + H+ <=> 3,4-Dihydroxybenzoate + NADP+ + H2O (R01298, EC 1.14.13.2). Catalysed by p-hydroxybenzoate 3-monooxygenase: LQ955_17705.
- 2-Polyprenyl-6-methoxy-1,4-benzoquinone <=> 2-Polyprenyl-3-methyl-6-methoxy-1,4-benzoquinone. 2-Polyprenyl-6-methoxy-1,4-benzoquinone + S-Adenosyl-L-methionine <=> 2-Polyprenyl-3-methyl-6-methoxy-1,4-benzoquinone + S-Adenosyl-L-homocysteine (R08774). Catalysed by demethylmenaquinone methyltransferase / 2-methoxy-6-polyprenyl-1,4-benzoquinol methylase: LQ955_13455.
- Links Ubiquinol and Ubiquinone. 2 Ubiquinol + Oxygen + 4 H+ <=> 2 Ubiquinone + 2 H2O + 4 H+ (R11325, EC 7.1.1.7). Catalysed by cytochrome bd ubiquinol oxidase subunit I: LQ955_08530; cytochrome bd ubiquinol oxidase subunit II: cydB (LQ955_08525).
- meso-2,6-Diaminoheptanedioate <=> UDP-N-acetylmuramoyl-L-alanyl-gamma-D-glutamyl-meso-2,6-diaminopimelate. ATP + UDP-N-acetylmuramoyl-L-alanyl-D-glutamate + meso-2,6-Diaminoheptanedioate <=> ADP + Orthophosphate + UDP-N-acetylmuramoyl-L-alanyl-gamma-D-glutamyl-meso-2,6-diaminopimelate (R02788, EC 6.3.2.13). Catalysed by UDP-N-acetylmuramoyl-L-alanyl-D-glutamate--2,6-diaminopimelate ligase: LQ955_06980.
- UDP-N-acetylmuramoyl-L-alanyl-gamma-D-glutamyl-meso-2,6-diaminopimelate <=> UDP-N-acetylmuramoyl-L-alanyl-D-glutamyl-6-carboxy-L-lysyl-D-alanyl-D-alanine. ATP + UDP-N-acetylmuramoyl-L-alanyl-gamma-D-glutamyl-meso-2,6-diaminopimelate + D-Alanyl-D-alanine <=> ADP + Orthophosphate + UDP-N-acetylmuramoyl-L-alanyl-D-glutamyl-6-carboxy-L-lysyl-D-alanyl-D-alanine (R04617, EC 6.3.2.10). Catalysed by UDP-N-acetylmuramoyl-tripeptide--D-alanyl-D-alanine ligase: LQ955_06975.
- UDP-N-acetylmuramoyl-L-alanyl-D-glutamyl-6-carboxy-L-lysyl-D-alanyl-D-alanine <=> Undecaprenyl-diphospho-N-acetylmuramoyl-L-alanyl-D-glutamyl-meso-2,6-diaminopimeloyl-D-alanyl-D-alanine. UDP-N-acetylmuramoyl-L-alanyl-D-glutamyl-6-carboxy-L-lysyl-D-alanyl-D-alanine + di-trans,poly-cis-Undecaprenyl phosphate <=> UMP + Undecaprenyl-diphospho-N-acetylmuramoyl-L-alanyl-D-glutamyl-meso-2,6-diaminopimeloyl-D-alanyl-D-alanine (R05630, EC 2.7.8.13). Catalysed by phospho-N-acetylmuramoyl-pentapeptide-transferase: mraY (LQ955_06970).
- Undecaprenyl-diphospho-N-acetylmuramoyl-L-alanyl-D-glutamyl-meso-2,6-diaminopimeloyl-D-alanyl-D-alanine <=> Undecaprenyl-diphospho-N-acetylmuramoyl-(N-acetylglucosamine)-L-alanyl-D-glutamyl-meso-2,6-diaminopimeloyl-D-alanyl-D-alanine. Undecaprenyl-diphospho-N-acetylmuramoyl-L-alanyl-D-glutamyl-meso-2,6-diaminopimeloyl-D-alanyl-D-alanine + UDP-N-acetyl-alpha-D-glucosamine <=> Undecaprenyl-diphospho-N-acetylmuramoyl-(N-acetylglucosamine)-L-alanyl-D-glutamyl-meso-2,6-diaminopimeloyl-D-alanyl-D-alanine + UDP (R05032, EC 2.4.1.227). Catalysed by UDP-N-acetylglucosamine--N-acetylmuramyl-(pentapeptide) pyrophosphoryl-undecaprenol N-acetylglucosamine transferase: LQ955_06955.
- Sucrose <=> D-Glucose + D-Fructose. Sucrose + H2O <=> D-Fructose + D-Glucose (R00801, EC 3.2.1.20). Catalysed by alpha-glucosidase: LQ955_13365.
- UDP-glucose <=> alpha,alpha'-Trehalose 6-phosphate. UDP-glucose + alpha-D-Glucose 6-phosphate <=> UDP + alpha,alpha'-Trehalose 6-phosphate (R02737, EC 2.4.1.15). Catalysed by trehalose 6-phosphate synthase: otsA (LQ955_11575).
- Cellobiose <=> D-Glucose. Cellobiose + H2O <=> 2 D-Glucose (R00306, EC 3.2.1.21). Catalysed by beta-glucosidase: LQ955_07780; beta-glucosidase: LQ955_00190, LQ955_03405, LQ955_11610.
- Cellodextrin <=> Cellobiose. Cellodextrin + (n-2) H2O <=> (n-2) D-Glucose + Cellobiose (R02887, EC 3.2.1.21). Catalysed by beta-glucosidase: LQ955_07780; beta-glucosidase: LQ955_00190, LQ955_03405, LQ955_11610.
- beta-D-Glucoside <=> D-Glucose. beta-D-Glucoside + H2O <=> D-Glucose + ROH (R03527, EC 3.2.1.21). Catalysed by beta-glucosidase: LQ955_07780; beta-glucosidase: LQ955_00190, LQ955_03405, LQ955_11610.
- D-Glucuronolactone <=> D-Glucarate. D-Glucuronolactone + NAD+ + 2 H2O <=> D-Glucarate + NADH + H+ (R02957, EC 1.2.1.3). Catalysed by aldehyde dehydrogenase (NAD+): LQ955_04825, LQ955_04965, LQ955_13970, LQ955_13975, LQ955_17050, LQ955_17470.
- L-Xylulose <=> L-Xylulose 1-phosphate. ATP + L-Xylulose <=> ADP + L-Xylulose 1-phosphate (R01902, EC 2.7.1.5). Catalysed by rhamnulokinase: LQ955_16415.
- L-Arabinose <=> L-Ribulose (R01761, EC 5.3.1.4). Catalysed by L-arabinose isomerase: LQ955_16435, araA (LQ955_18960).
- O-Succinyl-L-homoserine <=> 2-Oxobutanoate. O-Succinyl-L-homoserine + H2O <=> 2-Oxobutanoate + Succinate + Ammonia (R00999, EC 2.5.1.48). Catalysed by cystathionine gamma-synthase: LQ955_13010.
- O-Succinyl-L-homoserine <=> L-Homocysteine. O-Succinyl-L-homoserine + Hydrogen sulfide <=> L-Homocysteine + Succinate (R01288, EC 2.5.1.48). Catalysed by cystathionine gamma-synthase: LQ955_13010.
- Indole-3-acetaldehyde <=> Indole-3-acetate. Indole-3-acetaldehyde + NAD+ + H2O <=> Indole-3-acetate + NADH + H+ (R02678, EC 1.2.1.3). Catalysed by aldehyde dehydrogenase (NAD+): LQ955_04825, LQ955_04965, LQ955_13970, LQ955_13975, LQ955_17050, LQ955_17470.
- (Indol-3-yl)acetamide <=> Indole-3-acetate. (Indol-3-yl)acetamide + H2O <=> Indole-3-acetate + Ammonia (R03096, EC 3.5.1.4). Catalysed by amidase: LQ955_10825, LQ955_17030.
- 3-Oxoadipyl-CoA <=> 3-Oxoadipate. Succinyl-CoA + 3-Oxoadipate <=> Succinate + 3-Oxoadipyl-CoA (R02990, EC 2.8.3.6). Catalysed by 3-oxoadipate CoA-transferase, alpha subunit: LQ955_16880; 3-oxoadipate CoA-transferase, beta subunit: LQ955_16885.
- L-Formylkynurenine <=> Formylanthranilate. L-Formylkynurenine + H2O <=> Formylanthranilate + L-Alanine (R03936, EC 3.7.1.3). Catalysed by kynureninase: LQ955_03790.
- Anthranilate <=> L-Kynurenine. L-Kynurenine + H2O <=> Anthranilate + L-Alanine (R00987, EC 3.7.1.3). Catalysed by kynureninase: LQ955_03790.
- 3-Hydroxyanthranilate <=> Cinnavalininate. 2 3-Hydroxyanthranilate + 4 Oxygen <=> Cinnavalininate + 2 Superoxide + 2 Hydrogen peroxide + 2 H+ (R02670, EC 1.11.1.6). Catalysed by catalase: LQ955_18265.
- Nicotinate D-ribonucleotide <=> Nicotinate. Nicotinate D-ribonucleotide + Diphosphate + ADP + Orthophosphate <=> Nicotinate + 5-Phospho-alpha-D-ribose 1-diphosphate + ATP + H2O + H+ (R01724, EC 6.3.4.21). Catalysed by nicotinate phosphoribosyltransferase: LQ955_04035.
- Nicotinate <=> Nicotinamide. Nicotinamide + H2O <=> Nicotinate + Ammonia (R01268, EC 3.5.1.19). Catalysed by nicotinamidase/pyrazinamidase: LQ955_12210.
- Nicotinate D-ribonucleotide <=> Deamino-NAD+. Deamino-NAD+ + H2O <=> AMP + Nicotinate D-ribonucleotide (R03004, EC 3.6.1.22). Catalysed by NAD+ diphosphatase: nudC (LQ955_03820).
- Nicotinate D-ribonucleotide <=> Nicotinate D-ribonucleoside. Nicotinate D-ribonucleotide + H2O <=> Nicotinate D-ribonucleoside + Orthophosphate (R03346, EC 3.1.3.5). Catalysed by 5'-nucleotidase: LQ955_18040.
- Nicotinate D-ribonucleoside <=> Nicotinate. Nicotinate D-ribonucleoside + Orthophosphate <=> Nicotinate + alpha-D-Ribose 1-phosphate + H+ (R02295, EC 2.4.2.1). Catalysed by purine-nucleoside phosphorylase: LQ955_12035; purine-nucleoside phosphorylase: deoD.
- NAD+ <=> NADP+. ATP + NAD+ <=> ADP + NADP+ (R00104, EC 2.7.1.23). Catalysed by NAD+ kinase: LQ955_08145.
- dGDP <=> dGTP. dGTP + Pyruvate <=> dGDP + Phosphoenolpyruvate (R01858, EC 2.7.1.40). Catalysed by pyruvate kinase: pyk.
- dGDP <=> dGMP. ATP + dGMP <=> ADP + dGDP (R02090, EC 2.7.4.8). Catalysed by guanylate kinase: gmk.
- dCDP <=> dCMP. ATP + dCMP <=> ADP + dCDP (R01665, EC 2.7.4.25). Catalysed by CMP/dCMP kinase: cmk.
- Links Enzyme N6-(lipoyl)lysine + 4-Methyl-2-oxopentanoate and [Dihydrolipoyllysine-residue (2-methylpropanoyl)transferase] S-(3-methylbutanoyl)dihydrolipoyllysine. 4-Methyl-2-oxopentanoate + Enzyme N6-(lipoyl)lysine <=> [Dihydrolipoyllysine-residue (2-methylpropanoyl)transferase] S-(3-methylbutanoyl)dihydrolipoyllysine + CO2 (R01702, EC 1.2.4.4). Catalysed by 2-oxoisovalerate dehydrogenase E1 component subunit alpha: LQ955_16020; 2-oxoisovalerate dehydrogenase E1 component subunit beta: LQ955_16025.
- L-Alanine <=> Pyruvate. L-Alanine + NAD+ + H2O <=> Pyruvate + Ammonia + NADH + H+ (R00396, EC 1.4.1.1). Catalysed by alanine dehydrogenase: ald (LQ955_14410).
- L-Alanine <=> D-Alanine (R00401, EC 5.1.1.1). Catalysed by alanine racemase: alr (LQ955_00745).
- 2,3-Dihydroxytoluene <=> 2-Hydroxy-6-keto-2,4-heptadienoate. 2,3-Dihydroxytoluene + Oxygen <=> 2-Hydroxy-6-keto-2,4-heptadienoate (R04089, EC 1.13.11.2). Catalysed by catechol 2,3-dioxygenase: LQ955_18420.
- Formate <=> Oxalate. Oxalate <=> Formate + CO2 (R00522, EC 4.1.1.2). Catalysed by oxalate decarboxylase: LQ955_06600, LQ955_17815.
- L-Citrulline <=> L-Arginine. L-Arginine + H2O <=> L-Citrulline + Ammonia (R00552, EC 3.5.3.6). Catalysed by arginine deiminase: LQ955_13005.
- 4-Guanidinobutanamide <=> 4-Guanidinobutanoate. 4-Guanidinobutanamide + H2O <=> 4-Guanidinobutanoate + Ammonia (R03180, EC 3.5.1.4). Catalysed by amidase: LQ955_10825, LQ955_17030.
- Indole <=> L-Tryptophan. L-Serine + Indole <=> L-Tryptophan + H2O (R00674, EC 4.2.1.20). Catalysed by tryptophan synthase alpha chain: trpA; tryptophan synthase beta chain: trpB.
- Pyridoxal phosphate <=> Pyridoxamine phosphate. Pyridoxamine phosphate + H2O + Oxygen <=> Pyridoxal phosphate + Ammonia + Hydrogen peroxide (R00277, EC 1.4.3.5). Catalysed by pyridoxamine 5'-phosphate oxidase: pdxH.
- D-Glucono-1,5-lactone <=> beta-D-Glucose. beta-D-Glucose + NAD+ <=> D-Glucono-1,5-lactone + NADH + H+ (R01520, EC 1.1.1.47). Catalysed by glucose 1-dehydrogenase: LQ955_10310.
- D-Glucono-1,5-lactone <=> beta-D-Glucose. beta-D-Glucose + NADP+ <=> D-Glucono-1,5-lactone + NADPH + H+ (R01521, EC 1.1.1.47). Catalysed by glucose 1-dehydrogenase: LQ955_10310.
- D-Gluconic acid <=> 6-Phospho-D-gluconate. ATP + D-Gluconic acid <=> ADP + 6-Phospho-D-gluconate (R01737, EC 2.7.1.12). Catalysed by gluconokinase: LQ955_13820.
- O-Phospho-L-serine <=> L-Cysteine. O-Phospho-L-serine + Hydrogen sulfide <=> L-Cysteine + Orthophosphate (R07274, EC 2.5.1.47). Catalysed by cysteine synthase: cysK.
- Thymine <=> Thymidine. Thymidine + Orthophosphate <=> Thymine + 2-Deoxy-D-ribose 1-phosphate (R01570, EC 2.4.2.4). Catalysed by thymidine phosphorylase: LQ955_12070.
- Thymidine <=> dTMP. ATP + Thymidine <=> ADP + dTMP (R01567, EC 2.7.1.21). Catalysed by thymidine kinase: LQ955_12315.
- dTTP <=> dTMP. dTTP + H2O <=> dTMP + Diphosphate (R11323, EC 3.6.1.-). Catalysed by nucleoside triphosphate pyrophosphatase: LQ955_11995.
- Thymidine <=> dTMP. dTMP + H2O <=> Thymidine + Orthophosphate (R01569, EC 3.1.3.5). Catalysed by 5'-nucleotidase: LQ955_18040.
- 3-Oxopimeloyl-CoA <=> Glutaryl-CoA. 3-Oxopimeloyl-CoA + CoA <=> Glutaryl-CoA + Acetyl-CoA (R05586, EC 2.3.1.16). Catalysed by acetyl-CoA acyltransferase: LQ955_14125, LQ955_05620.
- Biotin <=> Biotinyl-5'-AMP. ATP + Biotin <=> Diphosphate + Biotinyl-5'-AMP (R01074, EC 6.3.4.15). Catalysed by BirA family transcriptional regulator, biotin operon repressor / biotin---[acetyl-CoA-carboxylase] ligase: LQ955_11955.
- Biotinyl-5'-AMP <=> Holo-[carboxylase]. Biotinyl-5'-AMP + Apo-[carboxylase] <=> AMP + Holo-[carboxylase] (R05145, EC 6.3.4.15). Catalysed by BirA family transcriptional regulator, biotin operon repressor / biotin---[acetyl-CoA-carboxylase] ligase: LQ955_11955.
- Allantoate <=> (S)-Ureidoglycine. Allantoate + H2O <=> (S)-Ureidoglycine + Ammonia + CO2 (R02423, EC 3.5.3.9). Catalysed by allantoate deiminase: LQ955_10040.
- Urea-1-carboxylate <=> CO2. Urea-1-carboxylate + H2O <=> 2 CO2 + 2 Ammonia (R00005, EC 3.5.1.54). Catalysed by allophanate hydrolase: atzF (LQ955_16935).
- HCO3- <=> CO2. HCO3- + H+ <=> CO2 + H2O (R10092, EC 4.2.1.1). Catalysed by carbonic anhydrase: LQ955_03495.
- (S)-Ureidoglycine <=> Glycine. (S)-Ureidoglycine + Glyoxylate <=> Glycine + Oxalureate (R10908, EC 2.6.1.112). Catalysed by (S)-ureidoglycine---glyoxylate transaminase: LQ955_10045.
- ADP-glucose <=> alpha-Maltose 1-phosphate. ADP-glucose + D-Glucose 1-phosphate <=> ADP + alpha-Maltose 1-phosphate (R11530, EC 2.4.1.342). Catalysed by alpha-maltose-1-phosphate synthase: glgA (LQ955_06335).
- alpha-Maltose 1-phosphate <=> Amylose. alpha-Maltose 1-phosphate + Amylose(n) <=> Orthophosphate + Amylose(n+2) (R09994, EC 2.4.99.16). Catalysed by starch synthase (maltosyl-transferring): LQ955_09645.
- Starch <=> alpha-D-Glucose. Starch + H2O <=> D-Glucose + Starch (R01790, EC 3.2.1.3). Catalysed by glucoamylase: LQ955_18415.
- Starch <=> Dextrin. Starch <=> Dextrin + Maltose (R02112, EC 3.2.1.1, 3.2.1.133). Catalysed by cyclomaltodextrinase / maltogenic alpha-amylase / neopullulanase: LQ955_00270; maltose alpha-D-glucosyltransferase / alpha-amylase: treS (LQ955_06355).
- Cyclomaltodextrin <=> Maltodextrin. Cyclomaltodextrin + H2O <=> Maltodextrin (R03122, EC 3.2.1.54). Catalysed by cyclomaltodextrinase / maltogenic alpha-amylase / neopullulanase: LQ955_00270.
- Maltodextrin <=> Maltose. Maltodextrin + H2O <=> Maltose (R11262, EC 3.2.1.1, 3.2.1.133). Catalysed by cyclomaltodextrinase / maltogenic alpha-amylase / neopullulanase: LQ955_00270; maltose alpha-D-glucosyltransferase / alpha-amylase: treS.
- Maltose <=> D-Glucose. Maltose + H2O <=> 2 D-Glucose (R00028, EC 3.2.1.20). Catalysed by alpha-glucosidase: LQ955_13365.
